Vitamin B6 metabolism in Shewanella frigidimarina NCIMB 400
Subsystem of Shewanella frigidimarina NCIMB 400 (ModelSEED/ProjectNotebooks), a genome-scale metabolic model of Shewanella frigidimarina NCIMB 400. It holds 9 reactions and 9 genes.
The model file names no subsystems; reactions are grouped by the subsystem or pathway that their identifiers have in BiGG, VMH, KEGG or MetaCyc, so a group may be only a fragment of its pathway.

reaction | equation | compartment | EC | gene rule | PMID
rxn03446: O-Phospho-4-hydroxy-L-threonine phospho-lyase (adding water) | 4-(Phosphonooxy)-threonine + H2O → Phosphate + 4-Hydroxy-L-threonine + H+ | cytosol | 4.2.3.1 | peg_2787 | -
rxn03445: O-Phospho-4-hydroxy-L-threonine:2-oxoglutarate aminotransferase | 4-(Phosphonooxy)-threonine + 2-Oxoglutarate ⇌ L-Glutamate + 2-Oxo-3-hydroxy-4-phosphobutanoate | cytosol | 2.6.1.52 | peg_2061 | -
rxn02939: 4-phospho-D-erythronate:NAD+ 2-oxidoreductase | NAD + 4-Phosphoerythronate ⇌ NADH + 2-Oxo-3-hydroxy-4-phosphobutanoate + H+ | cytosol | 1.1.1.290 | peg_1342 | -
rxn03951: NAD-dependent threonine 4-phosphate dehydrogenase | 4-(Phosphonooxy)-threonine + NAD ⇌ NADH + 2-Amino-3-oxo-4-phosphonooxybutyrate + H+ | cytosol | 1.1.1.262 | peg_2956 | -
rxn05116 | 2-Amino-3-oxo-4-phosphonooxybutyrate + H+ → CO2 + 3-Amino-2-oxopropyl phosphate | cytosol | - | none (spontaneous) | -
rxn04070: pyridoxine 5'-phosphate synthase | 1-deoxy-D-xylulose5-phosphate + 3-Amino-2-oxopropyl phosphate → 2 H2O + Phosphate + 2 H+ + Pyridoxine phosphate | cytosol | 2.6.99.2 | peg_2809 | -
rxn00209: Pyridoxine 5-phosphate:oxygen oxidoreductase (deaminating) | O2 + Pyridoxine phosphate → Pyridoxal phosphate + H2O2 | cytosol | 1.4.3.5 | peg_1635 | -
rxn00208: Pyridoxamine-5'-phosphate:oxygen oxidoreductase (deaminating) | H2O + Pyridoxamine phosphate + O2 → NH3 + Pyridoxal phosphate + H2O2 | cytosol | 1.4.3.5 | peg_1635 | -
rxn01331: D-erythrose 4-phosphate:NAD+ oxidoreductase | H2O + NAD + D-Erythrose4-phosphate ⇌ NADH + 4-Phosphoerythronate + 2 H+ | cytosol | 1.2.1.72 | peg_1876 or peg_3817 or peg_616 | -

Genes: peg_2809, peg_1342, peg_2787, peg_2061, peg_2956, peg_1635, peg_1876, peg_3817, peg_616